One subsystem of Prokaryote_Universal (emmamglass/reconstructor), a genome-scale metabolic model of an organism or community that the file does not name: 6 reactions.
The model file names no subsystems; reactions are grouped by the subsystem or pathway that their identifiers have in BiGG, VMH, KEGG or MetaCyc, so a group may be only a fragment of its pathway.

1. rxn46778_c
   ATP + CoA + 3-amino-3-oxopropanoate -> PPi + AMP + H+ + Malonamoyl-CoA  (cytosol)

2. rxn47953_c
   NADPH + O2 + H+ + 12a-deshydroxy-desmethylanthrotainin -> H2O + NADP + desmethylanthrotainin  (cytosol)

3. desmethyl-anthrotainine 5-hydroxylase
   NADPH + O2 + H+ + desmethylanthrotainin -> H2O + NADP + 5-hydroxy-desmethylanthrotainin  (cytosol)

4. rxn45515_c
   S-Adenosyl-L-methionine + 5-hydroxy-desmethylanthrotainin <-> S-Adenosyl-homocysteine + H+ + 5-hydroxyanthrotainin  (cytosol)

5. rxn43171_c
   Geranyldiphosphate + 5-hydroxyanthrotainin -> PPi + H+ + previridicatumtoxin  (cytosol)

6. rxn46541_c
   NADPH + O2 + H+ + previridicatumtoxin <-> 2 H2O + NADP + viridicatumtoxin  (cytosol)

Subsystem: viridicatumtoxin biosynthesis